One subsystem of AGORA2 Acinetobacter baumannii OIFC065, a genome-scale metabolic model of Acinetobacter baumannii OIFC065, version 2.01: 3 reactions and 2 genes.

reaction | equation | compartment | EC | gene rule | PMID
Dimethylallyltranstransferase | Dimethylallyl diphosphate + Isopentenyl diphosphate → Geranyl diphosphate + Diphosphate | cytosol | 2.5.1.1 | ACIN5065_RS10065 and unknown genes | -
Geranyltranstransferase | Geranyl diphosphate + Isopentenyl diphosphate → Farnesyl diphosphate + Diphosphate | cytosol | 2.5.1.10 | unknown genes and ACIN5065_RS10065 and unknown gene | -
Farnesyltranstransferase (Trans, Trans, Cis-Geranylgeranyl Diphosphate-Generating) | Farnesyl diphosphate + Isopentenyl diphosphate → Diphosphate + trans,trans,cis-Geranylgeranyl diphosphate | cytosol | 2.5.1.- | ACIN5065_RS17585 | -

Subsystem: Cholesterol metabolism